Inositol phosphate metabolism in Sinorhizobium meliloti GR4
Subsystem of Path2Models BMID000000142118, a genome-scale metabolic model of Sinorhizobium meliloti GR4. It holds 14 reactions and 16 genes.
The model assigns no subsystems; reactions are grouped by the KEGG pathway of their KEGG reaction, so a group may be only a fragment of its pathway. Arrows are two-way because the pipeline did not curate directions.

1. D-glyceraldehyde-3-phosphate aldose-ketose-isomerase, EC 5.3.1.1
   glycerone phosphate <-> D-glyceraldehyde 3-phosphate  (intracellular)
   Genes: C770_GR4Chr1458 or C770_GR4Chr2284

2. 1D-myo-inositol-3-phosphate lyase (isomerizing), EC 5.5.1.4
   beta-D-glucose 6-phosphate(2-) <-> 1D-myo-inositol 3-phosphate(2-)  (intracellular)
   Genes: C770_RS32460 [C770_GR4pD1348]

3. 1D-myo-Inositol 3-phosphate phosphohydrolase, EC 3.1.3.25
   H2O + 1D-myo-inositol 3-phosphate(2-) <-> myo-inositol + phosphate  (intracellular)
   Genes: C770_GR4Chr0805 or C770_GR4Chr2904 or C770_RS31905 [C770_GR4pD1240] or C770_RS32870 [C770_GR4pD1431] or C770_RS32935 [C770_GR4pD1444]

4. myo-Inositol:NAD+ 2-oxidoreductase, EC 1.1.1.18
   H(+) + NADH(2-) + 2,4,6/3,5-pentahydroxycyclohexanone <-> myo-inositol + NAD(+)  (intracellular)
   Genes: C770_RS20690 [C770_GR4pC0354] or C770_RS27690 [C770_GR4pD0398]

5. 1D-myo-Inositol 4-phosphate phosphohydrolase, EC 3.1.3.25
   H2O + 1D-myo-inositol 4-phosphate(2-) <-> myo-inositol + phosphate  (intracellular)
   Genes: C770_GR4Chr0805 or C770_GR4Chr2904 or C770_RS31905 [C770_GR4pD1240] or C770_RS32870 [C770_GR4pD1431] or C770_RS32935 [C770_GR4pD1444]

6. 1D-myo-Inositol 1-phosphate phosphohydrolase, EC 3.1.3.25
   H2O + 1D-myo-inositol 1-phosphate(2-) <-> myo-inositol + phosphate  (intracellular)
   Genes: C770_GR4Chr0805 or C770_GR4Chr2904 or C770_RS31905 [C770_GR4pD1240] or C770_RS32870 [C770_GR4pD1431] or C770_RS32935 [C770_GR4pD1444]

7. 3-Oxopropanoate:NAD+ oxidoreductase (decarboxylating, CoA-acetylating), EC 1.2.1.-, 1.2.1.18, 1.2.1.27
   CoA + 3-oxopropanoate + NAD(+) <-> NADH(2-) + CO(2) + acetyl-CoA(4-)  (intracellular)
   Genes: C770_GR4Chr0716

8. 3-Oxopropanoate:NADP+ oxidoreductase (decarboxylating, CoA-acetylating), EC 1.2.1.-, 1.2.1.18
   CO(2) + acetyl-CoA(4-) + NADPH <-> CoA + 3-oxopropanoate + NADP(+)  (intracellular)
   Genes: C770_GR4Chr0716

9. D-chiro-inositol:NAD+ oxidoreductase, EC 1.1.1.18, 1.1.1.n6
   H(+) + NADH(2-) + 2D-2,3,5/4,6-pentahydroxycyclohexanone <-> 1D-chiro-inositol + NAD(+)  (intracellular)
   Genes: C770_RS20690 [C770_GR4pC0354] or C770_RS27690 [C770_GR4pD0398]

10. 2,4,6/3,5-Pentahydroxycyclohexanone hydro-lyase, EC 4.2.1.44
   H(+) + 3D-3,5/4-trihydroxycyclohexane-1,2-dione + H2O <-> 2,4,6/3,5-pentahydroxycyclohexanone  (intracellular)
   Genes: C770_GR4Chr0360

11. R09952, EC 5.3.99.-, 5.3.99.n1
   2,4,6/3,5-pentahydroxycyclohexanone <-> 2D-2,3,5/4,6-pentahydroxycyclohexanone  (intracellular)
   Genes: C770_RS26735 [C770_GR4pD0199]

12. 3D-(3,5/4)-Trihydroxycyclohexane-1,2-dione acylhydrolase (decyclizing), EC 3.7.1.-, 3.7.1.n2
   H(+) + 3D-3,5/4-trihydroxycyclohexane-1,2-dione + H2O <-> H(+) + 5-deoxy-D-glucuronate  (intracellular)
   Genes: C770_GR4Chr0361

13. 5-Deoxy-glucuranate isomerase, EC 5.3.1.-, 5.3.1.n1
   5-dehydro-2-deoxy-D-gluconate <-> 5-deoxy-D-glucuronate  (intracellular)
   Genes: C770_GR4Chr0359

14. ATP:5-dehydro-2-deoxy-D-gluconate 6-phosphotransferase, EC 2.7.1.92
   H(+) + 6-phosphonato-5-dehydro-2-deoxy-D-gluconate(3-) + ADP <-> 5-dehydro-2-deoxy-D-gluconate + ATP  (intracellular)
   Genes: C770_GR4Chr0362

Genes: C770_GR4Chr1458, C770_GR4Chr2284, C770_GR4Chr0716, C770_GR4Chr0805, C770_GR4Chr2904, C770_RS31905, C770_RS32870, C770_RS32935, C770_RS32460, C770_RS20690, C770_RS27690, C770_GR4Chr0360, C770_GR4Chr0361, C770_GR4Chr0359, C770_GR4Chr0362, C770_RS26735